One subsystem of Lactobacillus rhamnosus strain 541_LRHA (Tjmoutinho/Lactobacillus), a genome-scale metabolic model of Lacticaseibacillus rhamnosus: 5 reactions and 6 genes.
The model file names no subsystems; reactions are grouped by the subsystem or pathway that their identifiers have in BiGG, VMH, KEGG or MetaCyc, so a group may be only a fragment of its pathway.

reaction | equation | compartment | EC | gene rule | PMID
L-cysteinylglycine dipeptidase | H2O + Cys-Gly ⇌ Glycine + L-Cysteine | cytosol | 3.4.11.1, 3.4.11.2, 3.4.11.23 | 47715__SBML_DOTkSBML_DOT__peg_._151 or (47715__SBML_DOTkSBML_DOT__peg_._449 or 47715__SBML_DOTkSBML_DOT__peg_._58) | -
L-Glutamate:L-cysteine gamma-ligase (ADP-forming) | ATP + L-Glutamate + L-Cysteine → ADP + Phosphate + H+ + gamma-Glutamylcysteine | cytosol | 6.3.2.2 | 47715__SBML_DOTkSBML_DOT__peg_._2498 | -
glutathione gamma-glutamylaminopeptidase | L-Glutamate + Cys-Gly → H2O + GSH | cytosol | 2.3.2.2, 3.4.19.13 | - | -
Glutathione:hydrogen-peroxide oxidoreductase | H2O2 + 2 GSH → 2 H2O + Oxidized glutathione | cytosol | 1.11.1.9 | 47715__SBML_DOTkSBML_DOT__peg_._995 or 47715__SBML_DOTkSBML_DOT__peg_._995 | -
Thiosulfate:thiol sulfurtransferase | 2 GSH + H2S2O3 ⇌ H+ + Sulfite + Oxidized glutathione + H2S | cytosol | 2.8.1.3 | 47715__SBML_DOTkSBML_DOT__peg_._416 | -

Genes: 47715__SBML_DOTkSBML_DOT__peg_._2498, 47715__SBML_DOTkSBML_DOT__peg_._151, 47715__SBML_DOTkSBML_DOT__peg_._449, 47715__SBML_DOTkSBML_DOT__peg_._58, 47715__SBML_DOTkSBML_DOT__peg_._995, 47715__SBML_DOTkSBML_DOT__peg_._416

Subsystem: Glutathione metabolism